# Cardiolipin Biosynthesis CL(16:0/18:2(9Z,12Z)/18:1(9Z)/16:1(9Z)) (SMP0637421)

Organism: Rattus norvegicus
Category: Metabolite Pathway / Metabolic
Propagated by homology from SMP0206547

## Summary
Cardiolipin (CL) is an important component of the inner mitochondrial membrane where it constitutes about 20% of the total lipid composition. It is essential for the optimal function of numerous enzymes that are involved in mitochondrial energy metabolism (Wikipedia). Cardiolipin biosynthesis occurs mainly in the mitochondria, but there also exists an alternative synthesis route for CDP-diacylglycerol that takes place in the endoplasmic reticulum. This second route may supplement this pathway. All membrane-localized enzymes are coloured dark green in the image. First, dihydroxyacetone phosphate (or glycerone phosphate) from glycolysis is used by the cytosolic enzyme glycerol-3-phosphate dehydrogenase [NAD(+)] to synthesize sn-glycerol 3-phosphate. Second, the mitochondrial outer membrane enzyme glycerol-3-phosphate acyltransferase esterifies an acyl-group to the sn-1 position of sn-glycerol 3-phosphate to form 1-acyl-sn-glycerol 3-phosphate (lysophosphatidic acid or LPA). Third, the enzyme 1-acyl-sn-glycerol-3-phosphate acyltransferase converts LPA into phosphatidic acid (PA or 1,2-diacyl-sn-glycerol 3-phosphate) by esterifying an acyl-group to the sn-2 position of the glycerol backbone. PA is then transferred to the inner mitochondrial membrane to continue cardiolipin synthesis. Fourth, magnesium-dependent phosphatidate cytidylyltransferase catalyzes the conversion of PA into CDP-diacylglycerol. Fifth, CDP-diacylglycerol--glycerol-3-phosphate 3-phosphatidyltransferase synthesizes phosphatidylglycerophosphate (PGP). Sixth, phosphatidylglycerophosphatase and protein-tyrosine phosphatase dephosphorylates PGP to form phosphatidylglycerol (PG). Last, cardiolipin synthase catalyzes the synthesis of cardiolipin by transferring a phosphatidyl group from a second CDP-diacylglycerol to PG. It requires a divalent metal cation cofactor.

## References
PMID 15057822, PMID 22673903, PMID 15489334, PMID 15632090